A KEGG organism pathway
Organism: Klebsiella ornithinolytica B6 (Prokaryotes > Bacteria > Enterobacteria > Klebsiella)
Projected from a reference pathway through KEGG orthologs, so not all of it need apply to this organism.

Reactions:
* 2,5-Dichloro-carboxymethylenebut-2-en-4-olide => 2,5-Dichloro-4-oxohex-2-enedioate. 2,5-Dichloro-carboxymethylenebut-2-en-4-olide + H2O <=> 2,5-Dichloro-4-oxohex-2-enedioate (R06835, EC 3.1.1.45). Catalysed by carboxymethylenebutenolidase: RORB6_17750, RORB6_22210.
* cis-2-Chloro-4-carboxymethylenebut-2-en-1,4-olide => 2-Chloromaleylacetate. cis-2-Chloro-4-carboxymethylenebut-2-en-1,4-olide + H2O <=> 2-Chloromaleylacetate (R05511, EC 3.1.1.45). Catalysed by carboxymethylenebutenolidase: RORB6_17750, RORB6_22210.
* trans-4-Carboxymethylenebut-2-en-4-olide => 2-Maleylacetate. trans-4-Carboxymethylenebut-2-en-4-olide + H2O <=> 2-Maleylacetate (R06838, EC 3.1.1.45). Catalysed by carboxymethylenebutenolidase: RORB6_17750, RORB6_22210.
* 4-Chlorocatechol => 3-Chloro-cis,cis-muconate. 4-Chlorocatechol + Oxygen <=> 3-Chloro-cis,cis-muconate (R04258, EC 1.13.11.1). Catalysed by catechol 1,2-dioxygenase: RORB6_06775.
* cis-4-Carboxymethylenebut-2-en-4-olide => 2-Maleylacetate. cis-4-Carboxymethylenebut-2-en-4-olide + H2O <=> 2-Maleylacetate (R03893, EC 3.1.1.45). Catalysed by carboxymethylenebutenolidase: RORB6_17750, RORB6_22210.
* 3-Chloro-cis,cis-muconate => Protoanemonin. 3-Chloro-cis,cis-muconate <=> Protoanemonin + Hydrochloric acid + CO2 (R05390, EC 5.5.1.1). Catalysed by muconate cycloisomerase: RORB6_06785.
* Protoanemonin => cis-Acetylacrylate. Protoanemonin + H2O <=> cis-Acetylacrylate (R05510, EC 3.1.1.45). Catalysed by carboxymethylenebutenolidase: RORB6_17750, RORB6_22210.
* Tetrachlorocatechol => Tetrachloro-cis,cis-muconate. Tetrachlorocatechol + Oxygen <=> Tetrachloro-cis,cis-muconate (R09134, EC 1.13.11.1). Catalysed by catechol 1,2-dioxygenase: RORB6_06775.
* 2,3,5-Trichlorodienelactone => 2,3,5-Trichloromaleylacetate. 2,3,5-Trichlorodienelactone + H2O <=> 2,3,5-Trichloromaleylacetate (R09136, EC 3.1.1.45). Catalysed by carboxymethylenebutenolidase: RORB6_17750, RORB6_22210.

This pathway is Chlorocyclohexane and chlorobenzene degradation - Klebsiella ornithinolytica B6.
KEGG pathway ror00361
Class: Metabolism > Xenobiotics biodegradation and metabolism
